# Nucleotide metabolism - Thiothrix lacustris
KEGG pathway tlc01232
Organism: Thiothrix lacustris (Prokaryotes > Bacteria > other Gammaproteobacteria > Thiothrix)
Genes are placed on KEGG's reference pathway by orthology. The organism may not use every step.
Class: Pathway map

## Deoxyribonucleotide biosynthesis, ADP/GDP/CDP/UDP => dATP/dGTP/dCTP/dUTP (module M00053, complete in this genome)
(1) ADP => dADP. dADP + Thioredoxin disulfide + H2O <=> Thioredoxin + ADP (R02017, EC 1.17.4.1). Catalysed by ribonucleoside-diphosphate reductase alpha chain: RCF98_10175; ribonucleoside-diphosphate reductase beta chain: RCF98_10205.
(2) dADP <=> dATP. ATP + dADP <=> ADP + dATP (R01137, EC 2.7.4.6). Catalysed by nucleoside-diphosphate kinase: ndk (RCF98_01265).
(3) New starting compound: GDP => dGDP. dGDP + Thioredoxin disulfide + H2O <=> GDP + Thioredoxin (R02019, EC 1.17.4.1). Catalysed by ribonucleoside-diphosphate reductase alpha chain: RCF98_10175; ribonucleoside-diphosphate reductase beta chain: RCF98_10205.
(4) dGDP <=> dGTP. ATP + dGDP <=> ADP + dGTP (R01857, EC 2.7.4.6). Catalysed by nucleoside-diphosphate kinase: ndk.
(5) New starting compound: CDP => dCDP. dCDP + Thioredoxin disulfide + H2O <=> Thioredoxin + CDP (R02024, EC 1.17.4.1). Catalysed by ribonucleoside-diphosphate reductase alpha chain: RCF98_10175; ribonucleoside-diphosphate reductase beta chain: RCF98_10205.
(6) dCDP <=> dCTP. ATP + dCDP <=> ADP + dCTP (R02326, EC 2.7.4.6). Catalysed by nucleoside-diphosphate kinase: ndk.
(7) New starting compound: UDP <=> dUDP. dUDP + Thioredoxin disulfide + H2O <=> Thioredoxin + UDP (R02018, EC 1.17.4.1). Catalysed by ribonucleoside-diphosphate reductase alpha chain: RCF98_10175; ribonucleoside-diphosphate reductase beta chain: RCF98_10205.
(8) dUDP <=> dUTP. ATP + dUDP <=> ADP + dUTP (R02331, EC 2.7.4.6). Catalysed by nucleoside-diphosphate kinase: ndk.

## Pyrimidine deoxyribonucleotide biosynthesis, UDP => dTTP (module M00938, complete in this genome)
(1) UDP <=> dUDP. Reaction R02018 (RCF98_10175, RCF98_10205), as in step 7 of module M00053.
(2) dUDP <=> dUTP. Reaction R02331 (ndk), as in step 8 of module M00053.
(3) dUTP => dUMP. dUTP + H2O <=> dUMP + Diphosphate (R02100, EC 3.6.1.23). Catalysed by dUTP diphosphatase: dut (RCF98_01135).
(4) dUMP => dTMP. dUMP + 5,10-Methylenetetrahydrofolate <=> Dihydrofolate + dTMP (R02101, EC 2.1.1.45). Catalysed by thymidylate synthase: RCF98_16250.
(5) dTMP => dTDP. ATP + dTMP <=> ADP + dTDP (R02094, EC 2.7.4.9). Catalysed by dTMP kinase: tmk (RCF98_17490).
(6) dTDP <=> dTTP. ATP + dTDP <=> ADP + dTTP (R02093, EC 2.7.4.6). Catalysed by nucleoside-diphosphate kinase: ndk.

## Guanine ribonucleotide biosynthesis, IMP => GDP,GTP (module M00050, complete in this genome)
(1) IMP => Xanthosine 5'-phosphate. IMP + NAD+ + H2O <=> Xanthosine 5'-phosphate + NADH + H+ (R01130, EC 1.1.1.205). Catalysed by IMP dehydrogenase: guaB (RCF98_15825).
(2) Xanthosine 5'-phosphate => GMP. ATP + Xanthosine 5'-phosphate + Ammonia <=> AMP + Diphosphate + GMP (R01230, EC 6.3.5.2). Catalysed by GMP synthase (glutamine-hydrolysing): guaA (RCF98_15830). Alternatively: ATP + Xanthosine 5'-phosphate + L-Glutamine + H2O <=> AMP + Diphosphate + GMP + L-Glutamate (R01231, EC 6.3.5.2). Catalysed by GMP synthase (glutamine-hydrolysing): guaA.
(3) GMP <=> GDP. ATP + GMP <=> ADP + GDP (R00332, EC 2.7.4.8). Catalysed by guanylate kinase: gmk (RCF98_06555).
(4) GDP <=> GTP. ATP + GDP <=> ADP + GTP (R00330, EC 2.7.4.6). Catalysed by nucleoside-diphosphate kinase: ndk.

## Pyrimidine ribonucleotide biosynthesis, UMP => UDP/UTP,CDP/CTP (module M00052, complete in this genome)
(1) UMP <=> UDP. ATP + UMP <=> ADP + UDP (R00158, EC 2.7.4.22). Catalysed by uridylate kinase: pyrH (RCF98_14015).
(2) UDP <=> UTP. ATP + UDP <=> ADP + UTP (R00156, EC 2.7.4.6). Catalysed by nucleoside-diphosphate kinase: ndk.
(3) UTP => CTP. ATP + UTP + Ammonia <=> ADP + Orthophosphate + CTP (R00571, EC 6.3.4.2). Catalysed by CTP synthase: RCF98_14615. Alternatively: ATP + UTP + L-Glutamine + H2O <=> ADP + Orthophosphate + CTP + L-Glutamate (R00573, EC 6.3.4.2). Catalysed by CTP synthase: RCF98_14615.
(4) CTP <=> CDP. ATP + CDP <=> ADP + CTP (R00570, EC 2.7.4.6). Catalysed by nucleoside-diphosphate kinase: ndk.

## Adenine ribonucleotide biosynthesis, IMP => ADP,ATP (module M00049, complete in this genome)
(1) IMP => N6-(1,2-Dicarboxyethyl)-AMP. GTP + IMP + L-Aspartate <=> GDP + Orthophosphate + N6-(1,2-Dicarboxyethyl)-AMP (R01135, EC 6.3.4.4). Catalysed by adenylosuccinate synthase: RCF98_17385.
(2) N6-(1,2-Dicarboxyethyl)-AMP => AMP. N6-(1,2-Dicarboxyethyl)-AMP <=> Fumarate + AMP (R01083, EC 4.3.2.2). Catalysed by adenylosuccinate lyase: purB (RCF98_14460).
(3) AMP <=> ADP. ATP + AMP <=> 2 ADP (R00127, EC 2.7.4.3). Catalysed by adenylate kinase: adk (RCF98_10695).
(4) ADP <=> ATP. ATP + NDP <=> ADP + Nucleoside triphosphate (R00331, EC 2.7.4.6). Catalysed by nucleoside-diphosphate kinase: ndk.

## Adenine ribonucleotide degradation, AMP => Urate (module M00958, partly present)
(1) AMP => IMP. Reaction R00181. No gene is listed for this step.
(2) IMP => Inosine. IMP + H2O <=> Inosine + Orthophosphate (R01126, EC 3.1.3.5, 3.1.3.-). Catalysed by 5'/3'-nucleotidase: surE (RCF98_05235); 5'-nucleotidase / UDP-sugar diphosphatase: nadN (RCF98_14920); GMP/IMP 5'-nucleotidase: yrfG (RCF98_07085).
(3) From the substrate of step 1: AMP => Adenosine. AMP + H2O <=> Adenosine + Orthophosphate (R00183, EC 3.1.3.5). Catalysed by 5'/3'-nucleotidase: surE; 5'-nucleotidase / UDP-sugar diphosphatase: nadN.
(4) Adenosine => Inosine. Adenosine + H2O <=> Inosine + Ammonia (R01560, EC 3.5.4.4). Catalysed by purine-nucleoside/S-methyl-5'-thioadenosine phosphorylase / adenosine deaminase: pgeF (RCF98_01580).
(5) Inosine <=> Hypoxanthine. Inosine + Orthophosphate <=> Hypoxanthine + alpha-D-Ribose 1-phosphate (R01863, EC 2.4.2.1). Catalysed by purine-nucleoside/S-methyl-5'-thioadenosine phosphorylase / adenosine deaminase: pgeF; purine/pyrimidine-nucleoside phosphorylase: RCF98_00615.
(6) Hypoxanthine => Xanthine. Reaction R01768 or R01769. No gene is listed for this step.
(7) Xanthine => Urate. Reaction R02103 or R02107. No gene is listed for this step.

## Guanine ribonucleotide degradation, GMP => Urate (module M00959, partly present)
(1) GMP => Guanosine. GMP + H2O <=> Guanosine + Orthophosphate (R01227, EC 3.1.3.5, 3.1.3.-). Catalysed by 5'/3'-nucleotidase: surE; 5'-nucleotidase / UDP-sugar diphosphatase: nadN; GMP/IMP 5'-nucleotidase: yrfG.
(2) Guanosine <=> Guanine. Guanosine + Orthophosphate <=> Guanine + alpha-D-Ribose 1-phosphate (R02147, EC 2.4.2.1). Catalysed by purine-nucleoside/S-methyl-5'-thioadenosine phosphorylase / adenosine deaminase: pgeF; purine/pyrimidine-nucleoside phosphorylase: RCF98_00615.
(3) Guanine => Xanthine. Reaction R01676. No gene is listed for this step.
(4) Xanthine => Urate. Reaction R02103 or R02107. No gene is listed for this step.

## Further reactions
Hypoxanthine => IMP. IMP + Diphosphate <=> Hypoxanthine + 5-Phospho-alpha-D-ribose 1-diphosphate (R01132, EC 2.4.2.8). Catalysed by hypoxanthine phosphoribosyltransferase: RCF98_16100.
dGTP => Deoxyguanosine. dGTP + H2O <=> Deoxyguanosine + Triphosphate (R01856, EC 3.1.5.1). Catalysed by dGTPase: RCF98_03720.
dGMP => Deoxyguanosine. dGMP + H2O <=> Deoxyguanosine + Orthophosphate (R01968, EC 3.1.3.5). Catalysed by 5'/3'-nucleotidase: surE; 5'-nucleotidase / UDP-sugar diphosphatase: nadN.
Guanine => GMP. GMP + Diphosphate <=> Guanine + 5-Phospho-alpha-D-ribose 1-diphosphate (R01229, EC 2.4.2.8). Catalysed by hypoxanthine phosphoribosyltransferase: RCF98_16100.
dGMP <=> dGDP. ATP + dGMP <=> ADP + dGDP (R02090, EC 2.7.4.8). Catalysed by guanylate kinase: gmk.
Uracil => UMP. UMP + Diphosphate <=> Uracil + 5-Phospho-alpha-D-ribose 1-diphosphate (R00966, EC 2.4.2.9). Catalysed by pyrimidine operon attenuation protein / uracil phosphoribosyltransferase: pyrR (RCF98_08290).
UMP => Uridine. UMP + H2O <=> Uridine + Orthophosphate (R00963, EC 3.1.3.5). Catalysed by 5'/3'-nucleotidase: surE; 5'-nucleotidase / UDP-sugar diphosphatase: nadN.
Uridine <=> Uracil. Uridine + Orthophosphate <=> Uracil + alpha-D-Ribose 1-phosphate (R01876, EC 2.4.2.2). Catalysed by purine/pyrimidine-nucleoside phosphorylase: RCF98_00615.
CMP => Cytidine. CMP + H2O <=> Cytidine + Orthophosphate (R00511, EC 3.1.3.5). Catalysed by 5'/3'-nucleotidase: surE; 5'-nucleotidase / UDP-sugar diphosphatase: nadN.
CMP <=> CDP. ATP + CMP <=> ADP + CDP (R00512, EC 2.7.4.25). Catalysed by CMP/dCMP kinase: cmk (RCF98_00910).
Cytidine <=> Cytosine. Cytidine + Orthophosphate <=> Cytosine + alpha-D-Ribose 1-phosphate (R02296, EC 2.4.2.2). Catalysed by purine/pyrimidine-nucleoside phosphorylase: RCF98_00615.
dUMP => dUDP. ATP + dUMP <=> ADP + dUDP (R02098, EC 2.7.4.9). Catalysed by dTMP kinase: tmk.
dUMP => Deoxyuridine. dUMP + H2O <=> Deoxyuridine + Orthophosphate (R02102, EC 3.1.3.5). Catalysed by 5'/3'-nucleotidase: surE; 5'-nucleotidase / UDP-sugar diphosphatase: nadN.
dCMP => Deoxycytidine. dCMP + H2O <=> Deoxycytidine + Orthophosphate (R01664, EC 3.1.3.5). Catalysed by 5'/3'-nucleotidase: surE; 5'-nucleotidase / UDP-sugar diphosphatase: nadN.
dCMP <=> dCDP. ATP + dCMP <=> ADP + dCDP (R01665, EC 2.7.4.25). Catalysed by CMP/dCMP kinase: cmk.
dCTP => dUTP. dCTP + H2O <=> dUTP + Ammonia (R02325, EC 3.5.4.13). Catalysed by dCTP deaminase: dcd (RCF98_17370).
dTMP => Thymidine. dTMP + H2O <=> Thymidine + Orthophosphate (R01569, EC 3.1.3.5). Catalysed by 5'/3'-nucleotidase: surE; 5'-nucleotidase / UDP-sugar diphosphatase: nadN.
Thymidine <=> Thymine. Thymidine + Orthophosphate <=> Thymine + 2-Deoxy-D-ribose 1-phosphate (R01570, EC 2.4.2.2). Catalysed by purine/pyrimidine-nucleoside phosphorylase: RCF98_00615.
dTTP => dTMP. dTTP + H2O <=> dTMP + Diphosphate (R11323, EC 3.6.1.9, 3.6.1.-). Catalysed by nucleoside triphosphate diphosphatase: mazG (RCF98_09295); nucleoside triphosphate pyrophosphatase: RCF98_00645.
Adenosine <=> Adenine. Adenosine + Orthophosphate <=> Adenine + alpha-D-Ribose 1-phosphate (R01561, EC 2.4.2.1). Catalysed by purine-nucleoside/S-methyl-5'-thioadenosine phosphorylase / adenosine deaminase: pgeF; purine/pyrimidine-nucleoside phosphorylase: RCF98_00615.
Xanthine => Xanthosine 5'-phosphate. Xanthosine 5'-phosphate + Diphosphate <=> Xanthine + 5-Phospho-alpha-D-ribose 1-diphosphate (R02142, EC 2.4.2.8). Catalysed by hypoxanthine phosphoribosyltransferase: RCF98_16100.
Xanthosine 5'-phosphate => Xanthosine. Xanthosine 5'-phosphate + H2O <=> Xanthosine + Orthophosphate (R02719, EC 3.1.3.5). Catalysed by 5'/3'-nucleotidase: surE; 5'-nucleotidase / UDP-sugar diphosphatase: nadN.
Xanthosine <=> Xanthine. Xanthosine + Orthophosphate <=> Xanthine + alpha-D-Ribose 1-phosphate (R02297, EC 2.4.2.1). Catalysed by purine/pyrimidine-nucleoside phosphorylase: RCF98_00615.
ATP => AMP. ATP + H2O <=> AMP + Diphosphate (R00087, EC 3.6.1.9). Catalysed by nucleoside triphosphate diphosphatase: mazG.
GTP => GMP. GTP + H2O <=> GMP + Diphosphate (R00426, EC 3.6.1.9). Catalysed by nucleoside triphosphate diphosphatase: mazG.
UTP => UMP. UTP + H2O <=> UMP + Diphosphate (R00662, EC 3.6.1.9, 3.6.1.-). Catalysed by nucleoside triphosphate diphosphatase: mazG; nucleoside triphosphate pyrophosphatase: RCF98_00645.
CTP => CMP. CTP + H2O <=> CMP + Diphosphate (R00515, EC 3.6.1.9, 3.6.1.-). Catalysed by nucleoside triphosphate diphosphatase: mazG; nucleoside triphosphate pyrophosphatase: RCF98_00645.
XTP => Xanthosine 5'-phosphate. XTP + H2O <=> Xanthosine 5'-phosphate + Diphosphate (R02720, EC 3.6.1.66). Catalysed by XTP/dITP diphosphohydrolase: rdgB (RCF98_10910).
dIDP <=> dITP. ATP + dIDP <=> ADP + dITP (R03530, EC 2.7.4.6). Catalysed by nucleoside-diphosphate kinase: ndk.
dITP => 2'-Deoxyinosine 5'-phosphate. dITP + H2O <=> 2'-Deoxyinosine 5'-phosphate + Diphosphate (R03531, EC 3.6.1.66). Catalysed by XTP/dITP diphosphohydrolase: rdgB.
2'-Deoxyinosine 5'-phosphate => Deoxyinosine. 2'-Deoxyinosine 5'-phosphate + H2O <=> Deoxyinosine + Orthophosphate (R12958, EC 3.1.3.5). Catalysed by 5'/3'-nucleotidase: surE; 5'-nucleotidase / UDP-sugar diphosphatase: nadN.
IDP <=> ITP. ATP + IDP <=> ADP + ITP (R00722, EC 2.7.4.6). Catalysed by nucleoside-diphosphate kinase: ndk.
dAMP <=> dADP. ATP + dAMP <=> ADP + dADP (R01547, EC 2.7.4.3). Catalysed by adenylate kinase: adk.
dAMP => Deoxyadenosine. dAMP + H2O <=> Deoxyadenosine + Orthophosphate (R02088, EC 3.1.3.5). Catalysed by 5'/3'-nucleotidase: surE; 5'-nucleotidase / UDP-sugar diphosphatase: nadN.

## Modules complete in this genome
Adenine ribonucleotide biosynthesis, IMP => ADP,ATP (M00049)
Guanine ribonucleotide biosynthesis, IMP => GDP,GTP (M00050)
Pyrimidine ribonucleotide biosynthesis, UMP => UDP/UTP,CDP/CTP (M00052)
Deoxyribonucleotide biosynthesis, ADP/GDP/CDP/UDP => dATP/dGTP/dCTP/dUTP (M00053)
Pyrimidine deoxyribonucleotide biosynthesis, UDP => dTTP (M00938)
